Lactobacillus plantarum strain S2T10D (Tjmoutinho/Lactobacillus): Citrate cycle (TCA cycle)
Organism: Lactiplantibacillus plantarum
3 reactions and 3 genes.
The model file names no subsystems; reactions are grouped by the subsystem or pathway that their identifiers have in BiGG, VMH, KEGG or MetaCyc, so a group may be only a fragment of its pathway.

reaction | equation | compartment | EC | gene rule | PMID
(S)-malate hydro-lyase (fumarate-forming) | L-Malate <=> H2O + Fumarate | cytosol | 4.2.1.2 | 1590_._478_._peg_._1186 | -
3-Carboxy-1-hydroxypropyl-ThPP:lipoamde | Lipoamide + 3-Carboxy-1-hydroxypropyl-ThPP <=> TPP + S-Succinyldihydrolipoamide | cytosol | 1.2.4.2 | 1590_._478_._peg_._3089 or 1590_._478_._peg_._3287 | -
2-Oxoglutarate:Thiamin diphosphate 2-oxidoreductase(decarboxylating | 2-Oxoglutarate + TPP + H+ => CO2 + 3-Carboxy-1-hydroxypropyl-ThPP | cytosol | 1.2.4.2 | 1590_._478_._peg_._3089 or 1590_._478_._peg_._3287 | -